Lysine metabolism in Corynebacterium glutamicum ATCC 13032
Subsystem of iCG875 (xueliang20/MPECMM), a genome-scale metabolic model of Corynebacterium glutamicum ATCC 13032. It holds 3 reactions and 3 genes.
The model file names no subsystems; reactions are grouped by the subsystem or pathway that their identifiers have in BiGG, VMH, KEGG or MetaCyc, so a group may be only a fragment of its pathway.

1. 5-aminovalerate transaminase, EC 2.6.1.48
   5aptn + 2-Oxoglutarate ⇌ L-Glutamate + oxptn  (cytosol)
   Genes: Cgl0479

2. glutarate-semialdehyde dehydrogenase, EC 1.2.1.20
   Nicotinamide adenine dinucleotide + oxptn + H2O ⇌ glutar + Nicotinamide adenine dinucleotide - reduced + H+  (cytosol)
   Genes: Cgl0051

3. Glutaryl-CoA dehydrogenase, EC 1.3.8.6, 1.3.99.7
   Flavin adenine dinucleotide oxidized + H+ + glutcoa ⇌ Crotonoyl-CoA + CO2 + Flavin adenine dinucleotide reduced  (cytosol)
   Genes: Cgl0288

Genes: Cgl0479, Cgl0288, Cgl0051